CNA_stoichiometric_model (klamt-lab/straindesign): Oxidative Phosphorylation
Organism: an organism or community that the file does not name
9 reactions and 38 genes.
The model file names no subsystems; reactions are grouped by the subsystem or pathway that their identifiers have in BiGG, VMH, KEGG or MetaCyc, so a group may be only a fragment of its pathway.

- ADP [cytosol] + Phosphate [cytosol] + 4 H+ [periplasm] ⇌ ATP [cytosol] + 3 H+ [cytosol] + H2O [cytosol]. ATP synthase (four protons for one ATP) (EC 3.6.3.14), encoded by ((atpH and atpA and atpG and atpD and atpC) and (atpB and atpE and atpF)) or (atpI and (atpH and atpA and atpG and atpD and atpC) and (atpB and atpE and atpF)).
- 4 H+ [cytosol] + 0.5 O2 [cytosol] + Ubiquinol-8 [cytosol] → H2O [cytosol] + Ubiquinone-8 [cytosol] + 4 H+ [periplasm]. Cytochrome oxidase bo3 (ubiquinol-8: 4 protons), encoded by cyoA and cyoB and cyoC and cyoD.
- Glycerol_3-phosphate + Ubiquinone-8 → Dihydroxyacetone_phosphate + Ubiquinol-8 in the cytosol. Glycerol-3-phosphate dehydrogenase (ubiquinone-8), encoded by glpD or (glpC and glpB and glpA).
- 4 H+ [cytosol] + NADH [cytosol] + Ubiquinone-8 [cytosol] → NAD+ [cytosol] + Ubiquinol-8 [cytosol] + 3 H+ [periplasm]. NADH dehydrogenase (ubiquinone-8 & 3 protons) (EC 1.6.5.3), encoded by nuoA and nuoB and nuoC and nuoE and nuoF and nuoG and nuoH and nuoI and nuoJ and nuoK and nuoL and nuoM and nuoN.
- 4 H+ [cytosol] + Menaquinone_8 [cytosol] + NADH [cytosol] → Menaquinol_8 [cytosol] + NAD+ [cytosol] + 3 H+ [periplasm]. NADH dehydrogenase (menaquinone-8 & 3 protons) (EC 1.6.5.3), encoded by nuoA and nuoB and nuoC and nuoE and nuoF and nuoG and nuoH and nuoI and nuoJ and nuoK and nuoL and nuoM and nuoN.
- NAD+ + NADPH → NADH + NADP+ in the cytosol. NAD transhydrogenase (EC 1.6.1.1, 1.6.1.2, 1.6.1.3), encoded by (pntA and pntB) or sthA.
- H2O + Pyruvate + Ubiquinone-8 → Acetate + CO2 + Ubiquinol-8 in the cytosol. Pyruvate oxidase, encoded by poxB.
- Ubiquinone-8 + Succinate → Fumarate + Ubiquinol-8 in the cytosol. Succinate dehydrogenase (irreversible), encoded by sdhB and sdhA and sdhD and sdhC.
- NADH [cytosol] + NADP+ [cytosol] + 2 H+ [periplasm] → 2 H+ [cytosol] + NAD+ [cytosol] + NADPH [cytosol]. NAD(P) transhydrogenase (EC 1.6.1.1), encoded by pntA and pntB.

Genes: atpH, atpA, atpG, atpD, atpC, atpB, atpE, atpF, atpI, cyoA, cyoB, cyoC, cyoD, glpD, glpC, glpB, glpA, nuoA, nuoB, nuoC, nuoE, nuoF, nuoG, nuoH, nuoI, nuoJ, nuoK, nuoL, nuoM, nuoN, pntA, pntB, sthA, poxB, sdhB, sdhA, sdhD, sdhC